# Starch and sucrose metabolism - Yersinia ruckeri Big Creek 74 (serotype O2)
KEGG pathway yrb00500
Organism: Yersinia ruckeri Big Creek 74 (serotype O2) (Prokaryotes > Bacteria > Enterobacteria > Yersinia)
Genes are placed on KEGG's reference pathway by orthology. The organism may not use every step.
Class: Metabolism > Carbohydrate metabolism

[Glycogen biosynthesis, glucose-1P => glycogen/starch (module M00854, complete in this genome)]
1. D-Glucose 1-phosphate => UDP-glucose. UTP + D-Glucose 1-phosphate <=> Diphosphate + UDP-glucose (R00289, EC 2.7.7.9). Catalysed by UTP--glucose-1-phosphate uridylyltransferase: UGYR_16130, UGYR_16135.
2. UDP-glucose => Amylose. Reaction R00292. No gene is listed for this step.
3. From the substrate of step 1: D-Glucose 1-phosphate => ADP-glucose. ATP + D-Glucose 1-phosphate <=> Diphosphate + ADP-glucose (R00948, EC 2.7.7.27). Catalysed by glucose-1-phosphate adenylyltransferase: glgC (UGYR_10880).
4. ADP-glucose => Amylose. ADP-glucose + Amylose <=> ADP + Amylose (R02421, EC 2.4.1.21). Catalysed by starch synthase: glgA (UGYR_10885).
5. Amylose <=> Starch (R02110, EC 2.4.1.18). Catalysed by 1,4-alpha-glucan branching enzyme: UGYR_10870.

[Glycogen degradation, glycogen => glucose-6P (module M00855, complete in this genome)]
1. Starch => D-Glucose 1-phosphate. Starch + Orthophosphate <=> Amylose + D-Glucose 1-phosphate (R02111, EC 2.4.1.1). Catalysed by glycogen phosphorylase: UGYR_10890, UGYR_10920, UGYR_15005; 4-alpha-glucanotransferase: malQ (UGYR_10925); glycogen debranching enzyme: UGYR_10875.
2. D-Glucose 1-phosphate <=> D-Glucose 6-phosphate (R08639, EC 5.4.2.2). Catalysed by phosphoglucomutase: UGYR_15365.

[Further reactions]
* D-Glucose => D-Glucose 6-phosphate. ATP + D-Glucose <=> ADP + D-Glucose 6-phosphate (R00299, EC 2.7.1.2). Catalysed by glucokinase: glk (UGYR_05205).
* D-Glucose 6-phosphate <=> D-Fructose 6-phosphate (R00771, EC 5.3.1.9). Catalysed by glucose-6-phosphate isomerase: pgi (UGYR_08500).
* alpha,alpha'-Trehalose 6-phosphate => D-Glucose + D-Glucose 6-phosphate. H2O + alpha,alpha'-Trehalose 6-phosphate <=> D-Glucose + D-Glucose 6-phosphate (R00837, EC 3.2.1.93). Catalysed by trehalose-6-phosphate hydrolase: UGYR_08155.
* alpha,alpha-Trehalose => alpha,alpha'-Trehalose 6-phosphate. alpha,alpha-Trehalose + Protein N(pi)-phospho-L-histidine <=> alpha,alpha'-Trehalose 6-phosphate + Protein histidine (R02780, EC 2.7.1.201). Catalysed by sugar PTS system EIIA component: UGYR_05330; trehalose PTS system EIIBC or EIIBCA component: UGYR_08160.
* Cellobiose => 6-Phospho-beta-D-glucosyl-(1,4)-D-glucose. Protein N(pi)-phospho-L-histidine + Cellobiose <=> Protein histidine + 6-Phospho-beta-D-glucosyl-(1,4)-D-glucose (R11172, EC 2.7.1.205). Catalysed by cellobiose PTS system EIIA component: UGYR_03270; cellobiose PTS system EIIB component: UGYR_03285; cellobiose PTS system EIIC component: UGYR_03280.
* 6-Phospho-beta-D-glucosyl-(1,4)-D-glucose => D-Glucose 6-phosphate + D-Glucose. 6-Phospho-beta-D-glucosyl-(1,4)-D-glucose + H2O <=> D-Glucose + D-Glucose 6-phosphate (R00839, EC 3.2.1.86). Catalysed by 6-phospho-beta-glucosidase: UGYR_11145; 6-phospho-beta-glucosidase: UGYR_00455, UGYR_03275.
* Maltose => D-Glucose. Maltose + H2O <=> 2 D-Glucose (R00028, EC 3.2.1.20). Catalysed by alpha-glucosidase: UGYR_14345.
* Maltose => Maltose 6'-phosphate. Protein N(pi)-phospho-L-histidine + Maltose <=> Protein histidine + Maltose 6'-phosphate (R04111, EC 2.7.1.208). Catalysed by sugar PTS system EIIA component: UGYR_05330.
* Maltose => D-Glucose + Amylose. Amylose + n D-Glucose <=> n Maltose (R05196, EC 2.4.1.25). Catalysed by 4-alpha-glucanotransferase: malQ.
* Sucrose => D-Glucose + D-Fructose. Sucrose + H2O <=> D-Fructose + D-Glucose (R00801, EC 3.2.1.20). Catalysed by alpha-glucosidase: UGYR_14345.
* D-Fructose => D-Fructose 6-phosphate. ATP + D-Fructose <=> ADP + D-Fructose 6-phosphate (R00760, EC 2.7.1.4). Catalysed by fructokinase: UGYR_14305.
* Sucrose => Sucrose 6-phosphate. Sucrose + Protein N(pi)-phospho-L-histidine <=> Sucrose 6-phosphate + Protein histidine (R00811, EC 2.7.1.211). Catalysed by sucrose PTS system EIIBCA or EIIBC component: UGYR_06050.
* UDP-glucose => Cellulose. UDP-glucose + Cellulose <=> UDP + Cellulose (R02889, EC 2.4.1.12). Catalysed by cellulose synthase (UDP-forming): bcsA (UGYR_10705).

[Modules complete in this genome]
* Glycogen degradation, glycogen => glucose-6P (M00855)
* Glycogen biosynthesis, glucose-1P => glycogen/starch (M00854)
